AGORA2 Escherichia coli KTE3: Nitrogen metabolism
Organism: Escherichia coli KTE3
4 reactions and 4 genes.

- Water + Nicotinamide adenine dinucleotide + Ammonium <=> 2 proton + Hydroxylamine + Nicotinamide adenine dinucleotide - reduced in the cytosol. NADH:hydroxylamine oxidoreductase, encoded by WAU_RS16445 or WP_000458817.1.
- Nicotinamide adenine dinucleotide - reduced + 2 Nitric oxide + 2 O2 => proton + Nicotinamide adenine dinucleotide + 2 Nitrate in the cytosol. nitric oxide dioxygenase (EC 1.14.12.17), encoded by 1169316.3.3349_88.peg.
- Nicotinamide adenine dinucleotide phosphate - reduced + 2 Nitric oxide + 2 O2 => proton + Nicotinamide adenine dinucleotide phosphate + 2 Nitrate in the cytosol. nitric oxide dioxygenase (EC 1.14.12.17), encoded by 1169316.3.3349_88.peg.
- Water + 2 proton + (-)-Ureidoglycolate => Carbon dioxide + glyoxylate + 2 Ammonium in the cytosol. Ureidoglycolate hydrolase (EC 3.5.3.19), encoded by WAU_RS18200.